# Cardiolipin Biosynthesis CL(i-13:0/15:0/18:2(9Z,11Z)/18:2(9Z,11Z)) (SMP0680161)

Organism: Rattus norvegicus
Category: Metabolite Pathway / Metabolic
Propagated by homology from SMP0232705

## Description
Cardiolipin (CL) is an important component of the inner mitochondrial membrane where it constitutes about 20% of the total lipid composition. It is essential for the optimal function of numerous enzymes that are involved in mitochondrial energy metabolism (Wikipedia). Cardiolipin biosynthesis occurs mainly in the mitochondria, but there also exists an alternative synthesis route for CDP-diacylglycerol that takes place in the endoplasmic reticulum. This second route may supplement this pathway. All membrane-localized enzymes are coloured dark green in the image. First, dihydroxyacetone phosphate (or glycerone phosphate) from glycolysis is used by the cytosolic enzyme glycerol-3-phosphate dehydrogenase [NAD(+)] to synthesize sn-glycerol 3-phosphate. Second, the mitochondrial outer membrane enzyme glycerol-3-phosphate acyltransferase esterifies an acyl-group to the sn-1 position of sn-glycerol 3-phosphate to form 1-acyl-sn-glycerol 3-phosphate (lysophosphatidic acid or LPA). Third, the enzyme 1-acyl-sn-glycerol-3-phosphate acyltransferase converts LPA into phosphatidic acid (PA or 1,2-diacyl-sn-glycerol 3-phosphate) by esterifying an acyl-group to the sn-2 position of the glycerol backbone. PA is then transferred to the inner mitochondrial membrane to continue cardiolipin synthesis. Fourth, magnesium-dependent phosphatidate cytidylyltransferase catalyzes the conversion of PA into CDP-diacylglycerol. Fifth, CDP-diacylglycerol--glycerol-3-phosphate 3-phosphatidyltransferase synthesizes phosphatidylglycerophosphate (PGP). Sixth, phosphatidylglycerophosphatase and protein-tyrosine phosphatase dephosphorylates PGP to form phosphatidylglycerol (PG). Last, cardiolipin synthase catalyzes the synthesis of cardiolipin by transferring a phosphatidyl group from a second CDP-diacylglycerol to PG. It requires a divalent metal cation cofactor.

## References
PMID 15057822, PMID 22673903, PMID 15489334, PMID 15632090